A KEGG organism pathway
Organism: Corynebacterium gottingense (Prokaryotes > Bacteria > Actinomycetota > Corynebacterium)
Genes are placed on KEGG's reference pathway by orthology. The organism may not use every step.
Only part of this genome's gene assignments is listed here.

Reaction sequence 1
1) Acetyl-[acyl-carrier protein] + Malonyl-[acyl-carrier protein] => Acetoacetyl-[acp]. Acetyl-[acyl-carrier protein] + Malonyl-[acyl-carrier protein] <=> Acetoacetyl-[acp] + CO2 + Acyl-carrier protein (R04355, EC 2.3.1.-). Catalysed by fatty acid synthase, bacteria type: fabD (CGOTT_02660).
2) Acetoacetyl-[acp] => (3R)-3-Hydroxybutanoyl-[acyl-carrier protein]. (3R)-3-Hydroxybutanoyl-[acyl-carrier protein] + NADP+ <=> Acetoacetyl-[acp] + NADPH + H+ (R04533, EC 2.3.1.-). Catalysed by fatty acid synthase, bacteria type: fabD.
3) (3R)-3-Hydroxybutanoyl-[acyl-carrier protein] => But-2-enoyl-[acyl-carrier protein]. (3R)-3-Hydroxybutanoyl-[acyl-carrier protein] <=> But-2-enoyl-[acyl-carrier protein] + H2O (R04428, EC 2.3.1.-). Catalysed by fatty acid synthase, bacteria type: fabD.
4) But-2-enoyl-[acyl-carrier protein] => Butyryl-[acp]. Butyryl-[acp] + NAD+ <=> But-2-enoyl-[acyl-carrier protein] + NADH + H+ (R04429, EC 2.3.1.-). Catalysed by fatty acid synthase, bacteria type: fabD.
5) Butyryl-[acp] + Malonyl-[acyl-carrier protein] => 3-Oxohexanoyl-[acp]. Butyryl-[acp] + Malonyl-[acyl-carrier protein] <=> 3-Oxohexanoyl-[acp] + CO2 + Acyl-carrier protein (R04952, EC 2.3.1.-). Catalysed by fatty acid synthase, bacteria type: fabD.
6) 3-Oxohexanoyl-[acp] => (3R)-3-Hydroxyhexanoyl-[acyl-carrier protein]. (3R)-3-Hydroxyhexanoyl-[acyl-carrier protein] + NADP+ <=> 3-Oxohexanoyl-[acp] + NADPH + H+ (R04953, EC 2.3.1.-). Catalysed by fatty acid synthase, bacteria type: fabD.
7) (3R)-3-Hydroxyhexanoyl-[acyl-carrier protein] => trans-Hex-2-enoyl-[acp]. (3R)-3-Hydroxyhexanoyl-[acyl-carrier protein] <=> trans-Hex-2-enoyl-[acp] + H2O (R04954, EC 2.3.1.-). Catalysed by fatty acid synthase, bacteria type: fabD.
8) trans-Hex-2-enoyl-[acp] => Hexanoyl-[acp]. Hexanoyl-[acp] + NAD+ <=> trans-Hex-2-enoyl-[acp] + NADH + H+ (R04955, EC 2.3.1.-). Catalysed by fatty acid synthase, bacteria type: fabD.
9) Hexanoyl-[acp] + Malonyl-[acyl-carrier protein] => 3-Oxooctanoyl-[acp]. Hexanoyl-[acp] + Malonyl-[acyl-carrier protein] <=> 3-Oxooctanoyl-[acp] + CO2 + Acyl-carrier protein (R04957, EC 2.3.1.-). Catalysed by fatty acid synthase, bacteria type: fabD.
10) 3-Oxooctanoyl-[acp] => (3R)-3-Hydroxyoctanoyl-[acyl-carrier protein]. (3R)-3-Hydroxyoctanoyl-[acyl-carrier protein] + NADP+ <=> 3-Oxooctanoyl-[acp] + NADPH + H+ (R04536, EC 2.3.1.-). Catalysed by fatty acid synthase, bacteria type: fabD.
11) (3R)-3-Hydroxyoctanoyl-[acyl-carrier protein] => trans-Oct-2-enoyl-[acp]. (3R)-3-Hydroxyoctanoyl-[acyl-carrier protein] <=> trans-Oct-2-enoyl-[acp] + H2O (R04537, EC 2.3.1.-). Catalysed by fatty acid synthase, bacteria type: fabD.
12) trans-Oct-2-enoyl-[acp] => Octanoyl-[acp]. Octanoyl-[acp] + NAD+ <=> trans-Oct-2-enoyl-[acp] + NADH + H+ (R04958, EC 2.3.1.-). Catalysed by fatty acid synthase, bacteria type: fabD.
13) Octanoyl-[acp] + Malonyl-[acyl-carrier protein] => 3-Oxodecanoyl-[acp]. Octanoyl-[acp] + Malonyl-[acyl-carrier protein] <=> 3-Oxodecanoyl-[acp] + CO2 + Acyl-carrier protein (R04960, EC 2.3.1.-). Catalysed by fatty acid synthase, bacteria type: fabD.
14) 3-Oxodecanoyl-[acp] => (3R)-3-Hydroxydecanoyl-[acyl-carrier protein]. (3R)-3-Hydroxydecanoyl-[acyl-carrier protein] + NADP+ <=> 3-Oxodecanoyl-[acp] + NADPH (R04534, EC 2.3.1.-). Catalysed by fatty acid synthase, bacteria type: fabD.
15) (3R)-3-Hydroxydecanoyl-[acyl-carrier protein] => trans-Dec-2-enoyl-[acp]. (3R)-3-Hydroxydecanoyl-[acyl-carrier protein] <=> trans-Dec-2-enoyl-[acp] + H2O (R04535, EC 2.3.1.-). Catalysed by fatty acid synthase, bacteria type: fabD.
16) trans-Dec-2-enoyl-[acp] => Decanoyl-[acp]. Decanoyl-[acp] + NAD+ <=> trans-Dec-2-enoyl-[acp] + NADH + H+ (R04961, EC 2.3.1.-). Catalysed by fatty acid synthase, bacteria type: fabD.
17) Decanoyl-[acp] + Malonyl-[acyl-carrier protein] => 3-Oxododecanoyl-[acp]. Decanoyl-[acp] + Malonyl-[acyl-carrier protein] <=> 3-Oxododecanoyl-[acp] + CO2 + Acyl-carrier protein (R04963, EC 2.3.1.-). Catalysed by fatty acid synthase, bacteria type: fabD.
18) 3-Oxododecanoyl-[acp] => (3R)-3-Hydroxydodecanoyl-[acyl-carrier protein]. (3R)-3-Hydroxydodecanoyl-[acyl-carrier protein] + NADP+ <=> 3-Oxododecanoyl-[acp] + NADPH + H+ (R04964, EC 2.3.1.-). Catalysed by fatty acid synthase, bacteria type: fabD.
19) (3R)-3-Hydroxydodecanoyl-[acyl-carrier protein] => trans-Dodec-2-enoyl-[acp]. (3R)-3-Hydroxydodecanoyl-[acyl-carrier protein] <=> trans-Dodec-2-enoyl-[acp] + H2O (R04965, EC 2.3.1.-). Catalysed by fatty acid synthase, bacteria type: fabD.
20) trans-Dodec-2-enoyl-[acp] => Dodecanoyl-[acyl-carrier protein]. Dodecanoyl-[acyl-carrier protein] + NAD+ <=> trans-Dodec-2-enoyl-[acp] + NADH + H+ (R04724, EC 2.3.1.-). Catalysed by fatty acid synthase, bacteria type: fabD.
21) Dodecanoyl-[acyl-carrier protein] + Malonyl-[acyl-carrier protein] => 3-Oxotetradecanoyl-[acp]. Dodecanoyl-[acyl-carrier protein] + Malonyl-[acyl-carrier protein] <=> 3-Oxotetradecanoyl-[acp] + CO2 + Acyl-carrier protein (R04726, EC 2.3.1.-). Catalysed by fatty acid synthase, bacteria type: fabD.
22) 3-Oxotetradecanoyl-[acp] => (3R)-3-Hydroxytetradecanoyl-[acyl-carrier protein]. (3R)-3-Hydroxytetradecanoyl-[acyl-carrier protein] + NADP+ <=> 3-Oxotetradecanoyl-[acp] + NADPH + H+ (R04566, EC 2.3.1.-). Catalysed by fatty acid synthase, bacteria type: fabD.
23) (3R)-3-Hydroxytetradecanoyl-[acyl-carrier protein] => trans-Tetradec-2-enoyl-[acp]. (3R)-3-Hydroxytetradecanoyl-[acyl-carrier protein] <=> trans-Tetradec-2-enoyl-[acp] + H2O (R04568, EC 2.3.1.-). Catalysed by fatty acid synthase, bacteria type: fabD.
24) trans-Tetradec-2-enoyl-[acp] => Tetradecanoyl-[acp]. Tetradecanoyl-[acp] + NAD+ <=> trans-Tetradec-2-enoyl-[acp] + NADH + H+ (R04966, EC 2.3.1.-). Catalysed by fatty acid synthase, bacteria type: fabD.
25) Tetradecanoyl-[acp] + Malonyl-[acyl-carrier protein] => 3-Oxohexadecanoyl-[acp]. Tetradecanoyl-[acp] + Malonyl-[acyl-carrier protein] <=> 3-Oxohexadecanoyl-[acp] + CO2 + Acyl-carrier protein (R04968, EC 2.3.1.-). Catalysed by fatty acid synthase, bacteria type: fabD.
26) 3-Oxohexadecanoyl-[acp] => (3R)-3-Hydroxypalmitoyl-[acyl-carrier protein]. (3R)-3-Hydroxypalmitoyl-[acyl-carrier protein] + NADP+ <=> 3-Oxohexadecanoyl-[acp] + NADPH + H+ (R04543, EC 2.3.1.-). Catalysed by fatty acid synthase, bacteria type: fabD.
27) (3R)-3-Hydroxypalmitoyl-[acyl-carrier protein] => trans-Hexadec-2-enoyl-[acp]. (3R)-3-Hydroxypalmitoyl-[acyl-carrier protein] <=> trans-Hexadec-2-enoyl-[acp] + H2O (R04544, EC 2.3.1.-). Catalysed by fatty acid synthase, bacteria type: fabD.
28) trans-Hexadec-2-enoyl-[acp] => Hexadecanoyl-[acp]. Hexadecanoyl-[acp] + NAD+ <=> trans-Hexadec-2-enoyl-[acp] + NADH + H+ (R04969, EC 2.3.1.-). Catalysed by fatty acid synthase, bacteria type: fabD.

Reaction sequence 2
1) Acetyl-CoA => Malonyl-CoA. ATP + Acetyl-CoA + HCO3- <=> ADP + Orthophosphate + Malonyl-CoA (R00742, EC 6.4.1.2). Catalysed by acetyl-CoA carboxylase, biotin carboxylase subunit: accC2 (CGOTT_03160); acetyl-CoA carboxylase biotin carboxyl carrier protein: accB (CGOTT_03155); acetyl-CoA/propionyl-CoA/long-chain acyl-CoA carboxylase, biotin carboxylase, biotin carboxyl carrier protein: accC1 (CGOTT_02475), accC3 (CGOTT_03750).
2) Malonyl-CoA => Malonyl-[acyl-carrier protein]. Malonyl-CoA + Acyl-carrier protein <=> CoA + Malonyl-[acyl-carrier protein] (R01626, EC 2.3.1.-). Catalysed by fatty acid synthase, bacteria type: fabD.
3) From the substrate of step 1: Acetyl-CoA => Acetyl-[acyl-carrier protein]. Acetyl-CoA + Acyl-carrier protein <=> CoA + Acetyl-[acyl-carrier protein] (R01624, EC 2.3.1.-). Catalysed by fatty acid synthase, bacteria type: fabD.
4) Acetyl-[acyl-carrier protein] + Malonyl-[acyl-carrier protein] => Acetoacetyl-[acp]. Reaction R04355 (fabD), as in step 1 of reaction sequence 1.

Further reactions
  3-Oxohexanoyl-CoA <=> Butanoyl-CoA + Acetyl-CoA. Acetyl-CoA + Butanoyl-CoA <=> CoA + 3-Oxohexanoyl-CoA (R01177, EC 2.3.1.9). Catalysed by acetyl-CoA C-acetyltransferase: thlA (CGOTT_10860).
  Acetoacetyl-CoA <=> Acetyl-CoA. 2 Acetyl-CoA <=> CoA + Acetoacetyl-CoA (R00238, EC 2.3.1.9). Catalysed by acetyl-CoA C-acetyltransferase: thlA.
  Hexadecanoic acid => Palmitoyl-CoA. ATP + Hexadecanoic acid + CoA <=> AMP + Palmitoyl-CoA + Diphosphate (R01280, EC 6.2.1.3). Catalysed by long-chain-fatty-acid---CoA ligase: fadD1 (CGOTT_01235), fadD2 (CGOTT_01240), CGOTT_08895.
  Hexadecanoyl-[acp] => 3-Oxostearoyl-[acp]. Hexadecanoyl-[acp] + Malonyl-[acyl-carrier protein] <=> 3-Oxostearoyl-[acp] + Acyl-carrier protein + CO2 (R07762, EC 2.3.1.-). Catalysed by fatty acid synthase, bacteria type: fabD.
  3-Oxostearoyl-[acp] => (3R)-3-Hydroxyoctadecanoyl-[acyl-carrier protein]. 3-Oxostearoyl-[acp] + NADPH + H+ <=> (3R)-3-Hydroxyoctadecanoyl-[acyl-carrier protein] + NADP+ (R07763, EC 2.3.1.-). Catalysed by fatty acid synthase, bacteria type: fabD.
  (3R)-3-Hydroxyoctadecanoyl-[acyl-carrier protein] => (2E)-Octadecenoyl-[acp]. (3R)-3-Hydroxyoctadecanoyl-[acyl-carrier protein] <=> (2E)-Octadecenoyl-[acp] + H2O (R07764, EC 2.3.1.-). Catalysed by fatty acid synthase, bacteria type: fabD.
  (2E)-Octadecenoyl-[acp] => Octadecanoyl-[acyl-carrier protein]. (2E)-Octadecenoyl-[acp] + NADH + H+ <=> Octadecanoyl-[acyl-carrier protein] + NAD+ (R07765, EC 2.3.1.-). Catalysed by fatty acid synthase, bacteria type: fabD.
  Hexadecanoyl-[acp] => Palmitoyl-CoA. Hexadecanoyl-[acp] + CoA <=> Palmitoyl-CoA + Acyl-carrier protein (R10700, EC 2.3.1.-). Catalysed by fatty acid synthase, bacteria type: fabD.

Name of this pathway: Fatty acid metabolism - Corynebacterium gottingense
KEGG pathway cgoi01212
Class: Pathway map

Modules complete in this genome
  beta-Oxidation, acyl-CoA synthesis (M00086)
  Fatty acid biosynthesis, elongation (M00083)
